One subsystem of AAA028I14Balanced (celawson87/reverseEcology), a genome-scale metabolic model of an organism or community that the file does not name: 3 reactions and 2 genes.

reaction | equation | compartment | EC | gene rule | PMID
fumarate reductase | Fumarate + Menaquinol 8 <=> Succinate + Menaquinone 8 | cytoplasm | 1.3.99.1 | (kb|g.236166.CDS.592 and kb|g.236166.CDS.593) or kb|g.236166.CDS.593 | -
fumarate reductase | Fumarate + 2-Demethylmenaquinol 8 <=> Succinate + 2-Demethylmenaquinone 8 | cytoplasm | 1.3.99.1 | (kb|g.236166.CDS.592 and kb|g.236166.CDS.593) or kb|g.236166.CDS.593 | -
succinate dehydrogenase (irreversible) | Succinate + Ubiquinone-8 <=> Fumarate + Ubiquinol-8 | cytoplasm | 1.3.99.1 | (kb|g.236166.CDS.592 and kb|g.236166.CDS.593) or kb|g.236166.CDS.593 | -

Subsystem: YgfZ|TCA Cycle|Succinate dehydrogenase|Serine-glyoxylate cycle